Tryptophan metabolism in Lactiplantibacillus plantarum
Subsystem of Lactobacillus plantarum strain 2003wt genome assembly (Tjmoutinho/Lactobacillus), a genome-scale metabolic model of Lactiplantibacillus plantarum. It holds 4 reactions and 4 genes.
The model file names no subsystems; reactions are grouped by the subsystem or pathway that their identifiers have in BiGG, VMH, KEGG or MetaCyc, so a group may be only a fragment of its pathway.

1. rxn03366, EC 1.2.1.-
   H2O + NADP + 5-(2'-Formylethyl)-4,6-dihydroxypicolinate ⇌ NADPH + 2 H+ + 5-(2'-Carboxyethyl)-4,6-dihydroxypicolinate  (cytosol)
   Genes: 1590_._550_._peg_._2731

2. rxn03365, EC 1.2.1.-
   H2O + NAD + 5-(2'-Formylethyl)-4,6-dihydroxypicolinate ⇌ NADH + 2 H+ + 5-(2'-Carboxyethyl)-4,6-dihydroxypicolinate  (cytosol)
   Genes: 1590_._550_._peg_._2731

3. 2-oxoadipate dehydrogenase complex, EC 1.2.4.2, 1.8.1.4, 2.3.1.61
   NAD + CoA + H+ + 2-Oxoadipate ⇌ NADH + CO2 + Glutaryl-CoA  (cytosol)
   Genes: 1590_._550_._peg_._3227 or 1590_._550_._peg_._3442

4. Indole-3-acetamide amidohydrolase, EC 3.5.1.4
   H2O + Indole-3-acetamide → NH3 + Indoleacetate  (cytosol)
   Genes: 1590_._550_._peg_._1052